714.700 (emmamglass/ProbioticsAndWomensHealth): Fatty Acid Degradation
Organism: Aggregatibacter actinomycetemcomitans
3 reactions and 5 genes.
The model file names no subsystems; reactions are grouped by the subsystem or pathway that their identifiers have in BiGG, VMH, KEGG or MetaCyc, so a group may be only a fragment of its pathway.
The model names genes by KEGG entries, such as aao:ANH9381_0412. These are probably homologs, not this organism's own genes.

reaction | equation | compartment | EC | gene rule | PMID
Acetyl-Coa C-Acyltransferase, Putative / 3-Ketoacyl-Coa Thiolase, Putative | 2 Acetyl-CoA ⇌ Acetoacetyl-CoA + CoA | cytosol | 2.3.1.9 | aao:ANH9381_0412 | -
primary_alcohol:NAD+ oxidoreductase | 1-Alcohol + NAD ⇌ RCHO + NADH + H+ | cytosol | 1.1.1.1, 1.1.1.71 | aao:ANH9381_2191 or aat:D11S_0807 or aao:ANH9381_0908 | -
Probable Enoyl-Coa Hydratase/Isomerase | Crotonyl-CoA + H2O ⇌ (S)-3-Hydroxybutyryl-CoA | cytosol | 4.2.1.-, 4.2.1.17, 4.2.1.55 | dex:HWD60_13890 | -